One subsystem of Path2Models BMID000000141443, a genome-scale metabolic model of Neisseria meningitidis serogroup C / serotype 2a (strain ATCC 700532 / FAM18): 24 reactions and 22 genes.
The model assigns no subsystems; reactions are grouped by the KEGG pathway of their KEGG reaction, so a group may be only a fragment of its pathway. Arrows are two-way because the pipeline did not curate directions.

- H2O + citraconate(2-) <=> D-erythro-3-methylmalate(2-) in the intracellular. R03898 (EC 4.2.1.35), encoded by NMC1176 or NMC1179. KEGG R03898.
- NADH(2-) + CO(2) + 2-oxobutanoate <=> D-erythro-3-methylmalate(2-) + NAD(+) in the intracellular. (2R,3S)-3-methylmalate:NAD+ oxidoreductase (EC 1.1.1.85, 1.1.1.n5), encoded by NMC1182. KEGG R00994.
- H(+) + NADH(2-) + (2S)-2-isopropyl-3-oxosuccinate(2-) <=> NAD(+) + (2R,3S)-3-isopropylmalate(2-) in the intracellular. 3-Isopropylmalate:NAD+ oxidoreductase (EC 1.1.1.85), encoded by NMC1182 or MetaCyc_GJDX_1134_MONOMER. KEGG R04426.
- (2R,3S)-3-isopropylmalate(2-) <=> 2-isopropylmaleate(2-) + H2O in the intracellular. 3-Isopropylmalate hydro-lyase (EC 4.2.1.33), encoded by NMC1176 or NMC1179 or MetaCyc_GJDX_1129_MONOMER or MetaCyc_GJDX_1131_MONOMER. KEGG R04001.
- (2S)-2-isopropylmalate(2-) <=> 2-isopropylmaleate(2-) + H2O in the intracellular. 2-Isopropylmalate hydro-lyase (EC 4.2.1.33), encoded by NMC1176 or NMC1179 or MetaCyc_GJDX_1129_MONOMER or MetaCyc_GJDX_1131_MONOMER. KEGG R03968.
- H(+) + NADH(2-) + NH4(+) + 4-methyl-2-oxopentanoate <=> L-leucine zwitterion + H2O + NAD(+) in the intracellular. L-leucine:NAD+ oxidoreductase (deaminating) (EC 1.4.1.9), encoded by NMC1833. KEGG R01088.
- 4-methyl-2-oxopentanoate + L-glutamate <=> L-leucine zwitterion + 2-oxoglutarate in the intracellular. L-Leucine:2-oxoglutarate aminotransferase (EC 2.6.1.42, 2.6.1.6, 2.6.1.67), encoded by NMC1833 or MetaCyc_GJDX_1731_MONOMER. KEGG R01090.
- 3-methyl-2-oxobutanoate + L-glutamate <=> L-valine zwitterion + 2-oxoglutarate in the intracellular. L-Valine:2-oxoglutarate aminotransferase (EC 2.6.1.42, 2.6.1.6), encoded by NMC1833 or NMC0395 or NMC1410 or MetaCyc_GJDX_1731_MONOMER. KEGG R01214.
- 2-oxoglutarate + L-isoleucine zwitterion <=> (S)-3-methyl-2-oxovalerate + L-glutamate in the intracellular. L-Isoleucine:2-oxoglutarate aminotransferase (EC 2.6.1.42, 2.6.1.67), encoded by NMC1833 or MetaCyc_GJDX_1731_MONOMER. KEGG R02199.
- H2O + (S)-3-methyl-2-oxovalerate <=> (2R,3R)-2,3-dihydroxy-3-methylpentanoate in the intracellular. (R)-2,3-Dihydroxy-3-methylpentanoate hydro-lyase (EC 4.2.1.9), encoded by NMC1090 or MetaCyc_GJDX_1048_MONOMER. KEGG R05070.
- H(+) + (R)-3-hydroxy-3-methyl-2-oxopentanoate + NADPH <=> (2R,3R)-2,3-dihydroxy-3-methylpentanoate + NADP(+) in the intracellular. (R)-2,3-Dihydroxy-3-methylpentanoate:NADP+ oxidoreductase (isomerizing) (EC 1.1.1.86), encoded by NMC1494. KEGG R05068.
- H(+) + 3-hydroxy-3-methyl-2-oxobutanoate + NADPH <=> NADP(+) + 2,3-dihydroxy-3-methylbutanoate in the intracellular. (R)-2,3-Dihydroxy-3-methylbutanoate:NADP+ oxidoreductase (isomerizing) (EC 1.1.1.86), encoded by NMC1494. KEGG R04440.
- 2,3-dihydroxy-3-methylbutanoate <=> H2O + 3-methyl-2-oxobutanoate in the intracellular. 2,3-Dihydroxy-3-methylbutanoate hydro-lyase (EC 4.2.1.9), encoded by NMC1090 or MetaCyc_GJDX_1048_MONOMER. KEGG R01209, R04441.
- H2O + acetyl-CoA(4-) + 3-methyl-2-oxobutanoate <=> H(+) + CoA + (2S)-2-isopropylmalate(2-) in the intracellular. acetyl-CoA:3-methyl-2-oxobutanoate C-acetyltransferase (thioester-hydrolysing, carboxymethyl-forming) (EC 2.3.3.13, 4.1.3.12), encoded by NMC1034 or MetaCyc_GJDX_999_MONOMER. KEGG R01213.
- 3-methyl-2-oxobutanoate + L-alanine zwitterion <=> L-valine zwitterion + pyruvate in the intracellular. L-Valine:pyruvate aminotransferase (EC 2.6.1.66), encoded by NMC0395 or NMC1410 or NMC1833 or MetaCyc_GJDX_393_MONOMER. KEGG R01215.
- H(+) + 2-oxobutanoate + pyruvate <=> (S)-2-hydroxy-2-ethyl-3-oxobutanoate + CO(2) in the intracellular. pyruvate:2-oxobutanoate acetaldehydetransferase (decarboxylating) (EC 2.2.1.6, 4.1.3.18), encoded by NMC1496 or NMC1497 or MetaCyc_GJDX_1409_MONOMER or MetaCyc_GJDX_1410_MONOMER. KEGG R08648.
- (S)-2-hydroxy-2-ethyl-3-oxobutanoate <=> (R)-3-hydroxy-3-methyl-2-oxopentanoate in the intracellular. (S)-2-Aceto-2-hydroxybutanoate:NADP+ oxidoreductase (isomerizing) (EC 1.1.1.86, 5.4.99.3), encoded by NMC1494. KEGG R05069.
- H(+) + 2 pyruvate <=> CO(2) + 2-acetyllactate in the intracellular. pyruvate:pyruvate acetaldehydetransferase (decarboxylating) (EC 2.2.1.6, 4.1.3.18), encoded by NMC1496 or NMC1497 or MetaCyc_GJDX_1409_MONOMER or MetaCyc_GJDX_1410_MONOMER. KEGG R00006, R00226.
- 3-hydroxy-3-methyl-2-oxobutanoate <=> 2-acetyllactate in the intracellular. 2-Acetolactate methylmutase (EC 1.1.1.86, 5.4.99.3), encoded by NMC1494. KEGG R03052, R05071.
- H(+) + (2S)-2-isopropyl-3-oxosuccinate(2-) <=> CO(2) + 4-methyl-2-oxopentanoate in the intracellular. R01652 (EC 1.1.1.85), encoded by NMC1182. KEGG R01652.
- H(+) + NADH(2-) + NH4(+) + 3-methyl-2-oxobutanoate <=> L-valine zwitterion + H2O + NAD(+) in the intracellular. L-Valine:NAD+ oxidoreductase(deaminating) (EC 1.4.1.23, 1.4.1.9), encoded by NMC0395 or NMC1410 or NMC1833. KEGG R01434.
- H2O + L-isoleucine zwitterion + NAD(+) <=> H(+) + NADH(2-) + NH4(+) + (S)-3-methyl-2-oxovalerate in the intracellular. L-Isoleucine:NAD+ oxidoreductase(deaminating) (EC 1.4.1.9), encoded by NMC1833. KEGG R02196.
- NH4(+) + 2-oxobutanoate <=> L-threonine zwitterion in the intracellular. L-threonine ammonia-lyase (2-oxobutanoate-forming) (EC 4.3.1.19), encoded by NMC0819 or MetaCyc_GJDX_803_MONOMER. KEGG R00996.
- H2O + citraconate(2-) <=> D-citramalate(2-) in the intracellular. (R)-2-Methylmalate hydro-lyase (EC 4.2.1.35), encoded by NMC1176 or NMC1179. KEGG R03896.

Subsystem: Valine, leucine and isoleucine biosynthesis